One subsystem of Oscillatoria-nigro-viridis (paromita98/RECONSTRUCTION-OF-GENOME-SCALE-METABOLIC-MODEL), a genome-scale metabolic model of an organism or community that the file does not name: 8 reactions and 5 genes.

1. 4-hydroxybenzaldehyde:NAD+ oxidoreductase, EC 1.2.1.28
   H2O + NAD + p-Hydroxybenzaldehyde ⇌ 2 H+ + NADH + 4-Hydroxybenzoate  (cytosol)
   Genes: NC_019729_1_3263747_3262245
   KEGG R01293; MetaNetX MNXR105209

2. Benzaldehyde:NAD+ oxidoreductase, EC 1.2.1.29
   H2O + NAD + Benzaldehyde ⇌ 2 H+ + NADH + Benzoate  (cytosol)
   Genes: NC_019729_1_3263756_3262269
   KEGG R01419, R01486; MetaNetX MNXR96365

3. Phenylethylalcohol:NAD+ oxidoreductase, EC 1.1.1.1
   NAD + 2-phenylethanol ⇌ H+ + NADH + alpha-Tolualdehyde  (cytosol)
   Genes: NC_019729_1_6436876_6439458
   KEGG R02611; MetaNetX MNXR95722

4. 4-Hydroxyphenylethanol:NAD+ oxidoreductase, EC 1.1.1.1
   NAD + Tyrosol ⇌ H+ + NADH + 4-Hydroxyphenylacetaldehyde  (cytosol)
   Genes: NC_019729_1_6436876_6439458
   KEGG R04304; MetaNetX MNXR108795

5. p-Methylbenzaldehyde:NADP+ oxidoreductase, EC 1.2.1.7
   H2O + NADP + p-Tolualdehyde ⇌ 2 H+ + NADPH + Toluate  (cytosol)
   Genes: NC_019729_1_153372_151996 or NC_019729_1_6496463_6495195
   KEGG R05289; MetaNetX MNXR109459

6. rxn03934, EC 1.2.1.7
   H2O + NADP + o-Tolualdehyde ⇌ 2 H+ + NADPH + o-Toluate  (cytosol)
   Genes: NC_019729_1_153372_151996 or NC_019729_1_6496463_6495195
   KEGG R05663; MetaNetX MNXR109745

7. rxn03935, EC 1.2.1.7
   H2O + NADP + m-Tolualdehyde ⇌ 2 H+ + NADPH + m-toluate  (cytosol)
   Genes: NC_019729_1_153372_151996 or NC_019729_1_6496463_6495195
   KEGG R05664; MetaNetX MNXR109746

8. 3-hydroxybenzaldehyde:NAD+ oxidoreductase, EC 1.2.1.28
   H2O + NAD + 3-Hydroxybenzaldehyde ⇌ 2 H+ + NADH + 3-Hydroxybenzoate  (cytosol)
   Genes: NC_019729_1_3263747_3262245
   KEGG R07667; MetaNetX MNXR111262

Subsystem: 1,4-dimethylbenzene degradation to 4-methylbenzoate